Glutamate metabolism in Streptococcus pneumoniae GA58581
Subsystem of AGORA2 Streptococcus pneumoniae GA58581, a genome-scale metabolic model of Streptococcus pneumoniae GA58581, version 2.01. It holds 6 reactions and 5 genes.

1. glutamate racemase, EC 5.1.1.3
   D-Glutamate <=> L-glutamate  (cytosol)
   Genes: 1105118.3.1439.peg
   MetaNetX MNXR31606

2. L-Alanine Transaminase, EC 2.6.1.2
   2-Oxoglutarate + L-alanine <=> L-glutamate + Pyruvate  (cytosol)
   Genes: 1105118.3.1548.peg
   Rhea 19456; KEGG R00258; MetaNetX MNXR95698

3. Glutamine Synthetase, EC 6.3.1.2
   ATP + L-glutamate + Ammonium => ADP + L-glutamine + H+ + phosphate  (cytosol)
   Genes: 1105118.3.1850_18.peg
   Rhea 16172; KEGG R00253; MetaNetX MNXR100024

4. L-Glutamate:NADP+ oxidoreductase (transaminating), EC 1.4.1.13
   2 L-glutamate + NADP+ <=> 2-Oxoglutarate + L-glutamine + H+ + NADPH  (cytosol)
   Genes: unknown gene and CN59_RS08380
   MetaNetX MNXR31609

5. glutamate dehydrogenase (NADP), EC 1.4.1.4
   L-glutamate + H2O + NADP+ <=> 2-Oxoglutarate + H+ + NADPH + Ammonium  (cytosol)
   Genes: 1105118.3.902_8.peg
   MetaNetX MNXR82980

6. 1-pyrroline-5-carboxylate dehydrogenase, EC 1.5.1.12
   1-Pyrroline-5-carboxylate + 2 H2O + NAD+ => L-glutamate + H+ + NADH  (cytosol)
   MetaNetX MNXR69619

Genes: 1105118.3.1548.peg, 1105118.3.1850_18.peg, 1105118.3.902_8.peg, CN59_RS08380, 1105118.3.1439.peg